One subsystem of AGORA2 Mycobacterium abscessus M94, a genome-scale metabolic model of Mycobacterium abscessus M94, version 2.01: 5 reactions and 3 genes.
Reactions are grouped by the subsystem they have in other AGORA2 strains.

- ATP + H+ + Propionate => Propinol adenylate + Diphosphate in the cytoplasm. Propanoate:CoA ligase (AMP-forming) irreversible, encoded by S7W_RS19975.
- Propinol adenylate + CoA <=> AMP + H+ + Propanoyl-CoA in the cytoplasm. Propinol Adenylate:Coa Ligase (AMP-Forming) Ec:6.2.1.17 Ec:6.2.1.1, encoded by S7W_RS19975.
- ATP + D-glycerate => 3-Phospho-D-glycerate + ADP + H+ in the cytoplasm. ATP:(R)-Glycerate 3-Phosphotransferase Ec:2.7.1.31, encoded by S7W_RS02150.
- Isocitrate + NADP+ <=> oxalatosuccinate(3-) + H+ + NADPH in the cytoplasm. Isocitrate:NADP+ Oxidoreductase (Decarboxylating) Ec:1.1.1.42, encoded by S7W_RS00140.
- oxalatosuccinate(3-) + H+ => 2-Oxoglutarate + CO2 in the cytoplasm. Oxalosuccinate:NADP+ Oxidoreductase (Decarboxylating) Ec:1.1.1.42, encoded by S7W_RS00140.

Subsystem: Unassigned